A KEGG organism pathway
Organism: Paenibacillus polymyxa SC2 (Prokaryotes > Bacteria > Bacilli > Paenibacillus)
Genes are placed on KEGG's reference pathway by orthology. The organism may not use every step.

Reaction sequence 1 (genes listed for only part of it)
1. Pyruvate => (R)-2-Methylmalate. Reaction R07399. No gene is listed for this step.
2. (R)-2-Methylmalate <=> 2-Methylmaleate. (R)-2-Methylmalate <=> 2-Methylmaleate + H2O (R03896, EC 4.2.1.35). Catalysed by 3-isopropylmalate/(R)-2-methylmalate dehydratase large subunit: leuC (PPSC2_14220); 3-isopropylmalate/(R)-2-methylmalate dehydratase small subunit: leuD (PPSC2_14215).
3. 2-Methylmaleate <=> D-erythro-3-Methylmalate. 2-Methylmaleate + H2O <=> D-erythro-3-Methylmalate (R03898, EC 4.2.1.35). Catalysed by 3-isopropylmalate/(R)-2-methylmalate dehydratase large subunit: leuC; 3-isopropylmalate/(R)-2-methylmalate dehydratase small subunit: leuD.
4. D-erythro-3-Methylmalate <=> 2-Oxobutanoate. 2-Oxobutanoate + CO2 + NADH + H+ <=> D-erythro-3-Methylmalate + NAD+ (R00994, EC 1.1.1.85). Catalysed by 3-isopropylmalate dehydrogenase: leuB (PPSC2_07090).

Further reactions
- Pyruvate => (S)-2-Acetolactate. (S)-2-Acetolactate + CO2 <=> 2 Pyruvate (R00226, EC 2.2.1.6). Catalysed by acetolactate synthase I/II/III large subunit: fusD (PPSC2_00400), ilvB3 (PPSC2_07070), alsS (PPSC2_10720); acetolactate synthase I/III small subunit: ilvN (PPSC2_07075).
- (S)-2-Acetolactate => (R)-Acetoin. (S)-2-Acetolactate <=> (R)-Acetoin + CO2 (R02948, EC 4.1.1.5). Catalysed by acetolactate decarboxylase: alsD (PPSC2_10715).
- Itaconate <=> Itaconyl-CoA. ATP + Itaconate + CoA <=> ADP + Orthophosphate + Itaconyl-CoA (R02404, EC 6.2.1.5). Catalysed by succinyl-CoA synthetase alpha subunit: sucD (PPSC2_09810); succinyl-CoA synthetase beta subunit: sucC (PPSC2_09805).

The pathway described above: C5-Branched dibasic acid metabolism - Paenibacillus polymyxa SC2
KEGG pathway ppm00660
Class: Metabolism > Carbohydrate metabolism
